Alanine, aspartate and glutamate metabolism in Anaerococcus prevotii DSM 20548
Subsystem of KBase model GCF_000024105.1, a genome-scale metabolic model of Anaerococcus prevotii DSM 20548. It holds 13 reactions and 13 genes.
The model file names no subsystems; reactions are grouped by the subsystem or pathway that their identifiers have in BiGG, VMH, KEGG or MetaCyc, so a group may be only a fragment of its pathway.

1. L-Aspartate:ammonia ligase (AMP-forming), EC 6.3.1.1, 6.3.5.4
   ATP + NH3 + L-Aspartate -> PPi + AMP + 2 H+ + L-Asparagine  (cytosol)
   Genes: APRE_RS07415

2. L-Alanine:NAD+ oxidoreductase (deaminating), EC 1.4.1.1
   H2O + NAD + L-Alanine <-> NADH + NH3 + Pyruvate + H+  (cytosol)
   Genes: APRE_RS07210

3. L-Citrulline:L-aspartate ligase (AMP-forming), EC 6.3.4.5
   ATP + L-Aspartate + Citrulline <-> PPi + AMP + 2 H+ + L-Argininosuccinate  (cytosol)
   Genes: APRE_RS02575

4. 2-(Nomega-L-arginino)succinate arginine-lyase (fumarate-forming), EC 4.3.2.1
   L-Argininosuccinate <-> L-Arginine + Fumarate  (cytosol)
   Genes: APRE_RS02580

5. L-Aspartate ammonia-lyase, EC 3.5.1.38, 4.3.1.1
   L-Aspartate <-> NH3 + Fumarate  (cytosol)
   Genes: APRE_RS00475

6. L-Alanine:glyoxylate aminotransferase, EC 2.6.1.44
   L-Alanine + Glyoxalate -> Pyruvate + Glycine  (cytosol)

7. L-glutamine:D-fructose-6-phosphate isomerase (deaminating), EC 2.6.1.16
   L-Glutamine + D-fructose-6-phosphate <-> L-Glutamate + D-Glucosamine phosphate  (cytosol)
   Genes: APRE_RS00105

8. L-Glutamate:NAD+ oxidoreductase (deaminating), EC 1.4.1.2, 1.4.1.3, 1.4.1.4
   H2O + NAD + L-Glutamate <-> NADH + NH3 + 2-Oxoglutarate + H+  (cytosol)
   Genes: APRE_RS00960

9. L-Aspartate:2-oxoglutarate aminotransferase, EC 2.6.1.1
   2-Oxoglutarate + L-Aspartate <-> L-Glutamate + Oxaloacetate  (cytosol)
   Genes: APRE_RS07710

10. L-Glutamate:ammonia ligase (ADP-forming), EC 6.3.1.2
   ATP + NH3 + L-Glutamate -> ADP + Phosphate + L-Glutamine + H+  (cytosol)
   Genes: APRE_RS02350

11. L-Glutamine amidohydrolase, EC 3.5.1.2, 3.5.1.38, 6.3.5.4
   H2O + L-Glutamine -> NH3 + L-Glutamate  (cytosol)
   Genes: APRE_RS01665 or APRE_RS02680

12. L-Glutamate:NADP+ oxidoreductase (transaminating), EC 1.4.1.13
   NADP + 2 L-Glutamate <-> NADPH + 2-Oxoglutarate + L-Glutamine + H+  (cytosol)
   Genes: APRE_RS07335 and APRE_RS08565

13. L-glutamate 1-carboxy-lyase (4-aminobutanoate-forming), EC 4.1.1.15
   L-Glutamate + H+ -> CO2 + GABA  (cytosol)